One subsystem of L_helveticus_CNRZ32 (BioSystemsUM/lab_models), a genome-scale metabolic model of an organism or community that the file does not name: 7 reactions and 7 genes.
The model file names no subsystems; reactions are grouped by the subsystem or pathway that their identifiers have in BiGG, VMH, KEGG or MetaCyc, so a group may be only a fragment of its pathway.

1. Threonyl tRNA synthetase
   ATP + L-Threonine + TRNA(Thr) -> AMP + H+ + Diphosphate + L-Threonyl-tRNA(Thr)  (cytoplasm)
   Genes: thrS [LHE_RS20250]

2. Tryptophanyl tRNA synthetase
   ATP + TRNA(Trp) + L-Tryptophan -> AMP + H+ + Diphosphate + L-Tryptophanyl-tRNA(Trp)  (cytoplasm)
   Genes: trpS [LHE_RS22385]

3. Leucyl tRNA synthetase
   ATP + L-Leucine + TRNA(Leu) -> AMP + H+ + L-Leucyl-tRNA(Leu) + Diphosphate  (cytoplasm)
   Genes: LHE_RS20825

4. Aspartyl tRNA synthetase
   L-Aspartate + ATP + TRNA(Asp) -> AMP + L-Aspartyl-tRNA(Asp) + H+ + Diphosphate  (cytoplasm)
   Genes: aspS [LHE_RS16915]

5. Tyrosyl tRNA synthetase
   ATP + TRNA(Tyr) + L-Tyrosine -> AMP + H+ + Diphosphate + L-Tyrosyl-tRNA(Tyr)  (cytoplasm)
   Genes: LHE_RS22475

6. LL-diaminopimelate aminotransferase, EC 2.6.1.83
   LL-2,6-Diaminoheptanedioate + 2-Oxoglutarate <-> L-Glutamate + H2O + H+ + 2,3,4,5-Tetrahydrodipicolinate  (cytoplasm)
   Genes: LHE_RS15105

7. Valyl tRNA synthetase
   ATP + TRNA(Val) + L-Valine -> AMP + H+ + Diphosphate + L-Valyl-tRNA(Val)  (cytoplasm)
   Genes: LHE_RS16115

Subsystem: Amino Acid Metabolism